One subsystem of MegaModel for ASV00007 from 2 GCFs (ModelSEED/ProjectNotebooks), a genome-scale metabolic model of an organism or community that the file does not name: 18 reactions and 21 genes.
The model file names no subsystems; reactions are grouped by the subsystem or pathway that their identifiers have in BiGG, VMH, KEGG or MetaCyc, so a group may be only a fragment of its pathway.

reaction | equation | compartment | EC | gene rule | PMID
Adenylosuccinate Synthase | L-aspartate + IMP + GTP → N6-(1,2-Dicarboxyethyl)-AMP + GDP + 2 proton + hydrogenphosphate | cytosol | 6.3.4.4 | Akkermansia_muciniphila_YL44__.RAST.CDS.1481 | -
adenylsuccinate lyase | N6-(1,2-Dicarboxyethyl)-AMP ⇌ Fumarate + AMP | cytosol | 4.3.2.2 | Akkermansia_muciniphila_YL44__.RAST.CDS.1249 | -
adenylosuccinate lyase | (S)-2-[5-Amino-1-(5-phospho-D-ribosyl)imidazole-4-carboxamido]succinate ⇌ 5-Amino-1-(5-Phospho-D-ribosyl)imidazole-4-carboxamide + Fumarate | cytosol | 4.3.2.2 | Akkermansia_muciniphila_YL44__.RAST.CDS.1249 | -
Phosphoribosylaminoimidazolecarboxamide Formyltransferase | 10-Formyltetrahydrofolate + 5-Amino-1-(5-Phospho-D-ribosyl)imidazole-4-carboxamide ⇌ 5-Formamido-1-(5-phospho-D-ribosyl)imidazole-4-carboxamide + 5,6,7,8-Tetrahydrofolate | cytosol | 2.1.2.3 | Akkermansia_muciniphila_YL44__.RAST.CDS.396 and Akkermansia_muciniphila_YL44__.RAST.CDS.396 | -
IMP Cyclohydrolase | Water + IMP ⇌ 5-Formamido-1-(5-phospho-D-ribosyl)imidazole-4-carboxamide | cytosol | 2.1.2.3, 3.5.4.10 | Akkermansia_muciniphila_YL44__.RAST.CDS.396 and Akkermansia_muciniphila_YL44__.RAST.CDS.396 | -
aspartate carbamoyltransferase | Carbamoyl phosphate + L-aspartate → N-Carbamoyl-L-aspartate + proton + hydrogenphosphate | cytosol | 2.1.3.2 | Akkermansia_muciniphila_YL44__.RAST.CDS.1727 | -
Dihydroorotase | (S)-dihydroorotate + Water ⇌ N-Carbamoyl-L-aspartate + proton | cytosol | 3.5.2.3 | Akkermansia_muciniphila_YL44__.RAST.CDS.1340 or Akkermansia_muciniphila_YL44__.RAST.CDS.1726 | -
CTP Synthase (Glutamine) | ATP + L-glutamine + Water + UTP → ADP + CTP + L-glutamate + 2 proton + hydrogenphosphate | cytosol | 6.3.4.2 | Akkermansia_muciniphila_YL44__.RAST.CDS.1792 | -
dihydoorotic acid dehydrogenase (quinone8) | (S)-dihydroorotate + Ubiquinone-8 → Orotate + Ubiquinol-8 | cytosol | 1.3.5.2 | Akkermansia_muciniphila_YL44__.RAST.CDS.2026 | -
dihydroorotic acid (menaquinone-8) | (S)-dihydroorotate + Menaquinone 8 → Menaquinol 8 + Orotate | cytosol | 1.3.5.2 | Akkermansia_muciniphila_YL44__.RAST.CDS.2026 | -
guanylate kinase (GMPdATP) | dATP + GMP ⇌ dADP + GDP | cytosol | 2.7.4.8 | Akkermansia_muciniphila_YL44__.RAST.CDS.681 | -
Glutamine Phosphoribosyldiphosphate Amidotransferase | L-glutamine + Water + 5-Phospho-alpha-D-ribose 1-diphosphate → 5-Phospho-beta-D-ribosylamine + L-glutamate + Diphosphate | cytosol | 2.4.2.14 | Akkermansia_muciniphila_YL44__.RAST.CDS.2120 | -
IMP Dehydrogenase | Water + IMP + Nicotinamide adenine dinucleotide → Xanthosine 5-phosphate + proton + Nicotinamide adenine dinucleotide - reduced | cytosol | 1.1.1.205 | Akkermansia_muciniphila_YL44__.RAST.CDS.2465 | -
Orotidine-5-Phosphate Decarboxylase | Orotidine 5-phosphate + proton → Carbon dioxide + UMP | cytosol | 4.1.1.23 | Akkermansia_muciniphila_YL44__.RAST.CDS.418 | -
phosphoribosylaminoimidazolesuccinocarboxamide synthase | 5-amino-1-(5-phospho-D-ribosyl)imidazole-4-carboxylate + L-aspartate + ATP → (S)-2-[5-Amino-1-(5-phospho-D-ribosyl)imidazole-4-carboxamido]succinate + ADP + proton + hydrogenphosphate | cytosol | 6.3.2.6 | Akkermansia_muciniphila_YL44__.RAST.CDS.2206 | -
Phosphoribosylformylglycinamidine Synthase | ATP + N2-Formyl-N1-(5-phospho-D-ribosyl)glycinamide + L-glutamine + Water → ADP + 2-(Formamido)-N1-(5-phospho-D-ribosyl)acetamidine + L-glutamate + proton + hydrogenphosphate | cytosol | 6.3.5.3 | Akkermansia_muciniphila_YL44__.RAST.CDS.2208 and Akkermansia_muciniphila_YL44__.RAST.CDS.2208 and Akkermansia_muciniphila_YL44__.RAST.CDS.2209 | -
phosphoribosylaminoimidazole synthase | 2-(Formamido)-N1-(5-phospho-D-ribosyl)acetamidine + ATP → ADP + 5-amino-1-(5-phospho-D-ribosyl)imidazole + 2 proton + hydrogenphosphate | cytosol | 6.3.3.1 | Akkermansia_muciniphila_YL44__.RAST.CDS.2119 | -
yUMP synthetase | alpha-D-Ribose 5-phosphate + uracil ⇌ Pseudouridine 5-phosphate + Water | cytosol | 4.2.1.70 | (Akkermansia_muciniphila_YL44__.RAST.CDS.2479 and (Akkermansia_muciniphila_YL44__.RAST.CDS.2042 or Akkermansia_muciniphila_YL44__.RAST.CDS.787 or Akkermansia_muciniphila_YL44__.RAST.CDS.1878)) or (unknown gene and Akkermansia_muciniphila_YL44__.RAST.CDS.1601 and unknown genes | -

Subsystem: Purine and Pyrimidine Biosynthesis